Threonine and Lysine Metabolism in Escherichia coli (genome 562.47724)
Subsystem of BiGGr 562_47724, a genome-scale metabolic model of Escherichia coli (genome 562.47724). It holds 19 reactions and 24 genes.
The model file names no subsystems; reactions are grouped by the subsystem or pathway that their identifiers have in BiGG, VMH, KEGG or MetaCyc, so a group may be only a fragment of its pathway.

1. succinyl-diaminopimelate desuccinylase (SDPDS), EC 3.5.1.18
   H2O + N-(3-carboxylatopropionyl)-LL-2,6-diaminopimelate(2-) → (2S,6S)-2,6-diaminopimelic acid dizwitterion + succinate(2-)  (cytosol)
   Genes: AGOBELDC_01694

2. diaminopimelate epimerase (DAPE), EC 5.1.1.7
   (2S,6S)-2,6-diaminopimelic acid dizwitterion ⇌ meso-2,6-diaminopimelic acid dizwitterion  (cytosol)
   Genes: AGOBELDC_03045

3. diaminopimelate decarboxylase (DAPDC), EC 4.1.1.20
   meso-2,6-diaminopimelic acid dizwitterion + hydron → CO2 + L-lysinium(1+)  (cytosol)
   Genes: AGOBELDC_02050

4. lysine 2,3-aminomutase (LYSAM), EC 5.4.3.2
   L-lysinium(1+) ⇌ (3S)-3,6-diammoniohexanoate  (cytosol)
   Genes: AGOBELDC_03443

5. lysine decarboxylase (LYSDC), EC 4.1.1.18
   hydron + L-lysinium(1+) → cadaverine(2+) + CO2  (cytosol)
   Genes: AGOBELDC_03955 or AGOBELDC_03428

6. homoserine kinase (HSK), EC 2.7.1.39
   ATP(4-) + L-homoserine → ADP(3-) + hydron + O-phosphonato-L-homoserine(2-)  (cytosol)
   Genes: AGOBELDC_03761

7. aspartate kinase (ASPK), EC 2.7.2.4
   L-aspartate(1-) + ATP(4-) ⇌ 4-phosphonato-L-aspartic acid(2-) + ADP(3-)  (cytosol)
   Genes: AGOBELDC_03760 or AGOBELDC_03195 or AGOBELDC_03290

8. aspartate-semialdehyde dehydrogenase (ASAD), EC 1.2.1.11
   L-aspartic acid 4-semialdehyde + NADP(3-) + phosphate ⇌ 4-phosphonato-L-aspartic acid(2-) + hydron + NADPH(4-)  (cytosol)
   Genes: AGOBELDC_02653

9. dihydrodipicolinate reductase (NADPH) (DHDPRy), EC 1.3.1.26
   (S)-2,3-dihydrodipicolinate(2-) + hydron + NADPH(4-) → NADP(3-) + (S)-2,3,4,5-tetrahydrodipicolinate(2-)  (cytosol)
   Genes: AGOBELDC_03789

10. homoserine dehydrogenase (NADPH) (HSDy), EC 1.1.1.3
   L-homoserine + NADP(3-) ⇌ L-aspartic acid 4-semialdehyde + hydron + NADPH(4-)  (cytosol)
   Genes: AGOBELDC_03195 or AGOBELDC_03760

11. dihydrodipicolinate synthase (DHDPS)
   L-aspartic acid 4-semialdehyde + pyruvate → (S)-2,3-dihydrodipicolinate(2-) + 2 H2O + hydron  (cytosol)
   Genes: AGOBELDC_01702

12. L-allo-threonine dehydrogenase (ATHRDHr), EC 1.1.1.381
   L-allothreonine zwitterion + NADP(3-) ⇌ L-2-amino-3-oxobutanoic acid + hydron + NADPH(4-)  (cytosol)
   Genes: AGOBELDC_00676

13. L-2-amino-3-oxobutanoate decarboxylation (spontaneous) (AOBUTDs), EC 1.1.1.381
   L-2-amino-3-oxobutanoic acid + hydron → ammonioacetone + CO2  (cytosol)
   Genes: none (spontaneous)

14. aminopropanol dehydrogenase reversible (APPLDHr), EC 1.1.1.75, 2.3.1.37
   ammonioacetone + hydron + NADH(2-) ⇌ (2R)-2-hydroxypropylammonium + NAD(1-)  (cytosol)
   Genes: AGOBELDC_03202

15. tetrahydrodipicolinate succinylase (THDPS), EC 2.3.1.117
   H2O + succinyl-CoA(5-) + (S)-2,3,4,5-tetrahydrodipicolinate(2-) → coenzyme A(4-) + L-2-succinylamino-6-oxoheptanedioate(3-)  (cytosol)
   Genes: AGOBELDC_03934

16. succinyldiaminopimelate transaminase (SDPTA), EC 2.6.1.17
   2-oxoglutarate(2-) + N-(3-carboxylatopropionyl)-LL-2,6-diaminopimelate(2-) ⇌ L-glutamate(1-) + L-2-succinylamino-6-oxoheptanedioate(3-)  (cytosol)
   Genes: AGOBELDC_02584 or AGOBELDC_00851 or AGOBELDC_01834 or AGOBELDC_00011

17. phospho-L-threonine phosphatase (periplasmic) (PTHRpp), EC 3.1.3
   H2O + O-phosphonato-L-threonine(2-) → phosphate + L-threonine zwitterion  (periplasm)
   Genes: AGOBELDC_03334 or AGOBELDC_04148

18. L-allo-Threonine Aldolase (THRA2)
   L-allothreonine zwitterion → acetaldehyde + glycine  (cytosol)
   Genes: AGOBELDC_01761 or AGOBELDC_04615

19. Threonine aldolase (THRA), EC 4.1.2.48, 4.1.2.5
   L-threonine zwitterion → acetaldehyde + glycine  (cytosol)
   Genes: AGOBELDC_01761 or AGOBELDC_04615

Genes: AGOBELDC_03443, AGOBELDC_01694, AGOBELDC_03045, AGOBELDC_03789, AGOBELDC_03761, AGOBELDC_02584, AGOBELDC_00851, AGOBELDC_01834, AGOBELDC_00011, AGOBELDC_01702, AGOBELDC_03760, AGOBELDC_03195, AGOBELDC_03290, AGOBELDC_02653, AGOBELDC_02050, AGOBELDC_03334, AGOBELDC_04148, AGOBELDC_03955, AGOBELDC_03428, AGOBELDC_03934, AGOBELDC_01761, AGOBELDC_04615, AGOBELDC_00676, AGOBELDC_03202